Glycerolipid metabolism in Pseudomonas syringae pv. syringae (strain B728a)
Subsystem of Path2Models BMID000000140714, a genome-scale metabolic model of Pseudomonas syringae pv. syringae (strain B728a). It holds 10 reactions and 24 genes.
The model assigns no subsystems; reactions are grouped by the KEGG pathway of their KEGG reaction, so a group may be only a fragment of its pathway. Arrows are two-way because the pipeline did not curate directions.

- H(+) + 3-phospho-D-glycerate + ADP <=> D-glycerate + ATP in the intracellular. ATP:(R)-glycerate 3-phosphotransferase (EC 2.7.1.31), encoded by Psyr_3115 or MetaCyc_GJ94_3161_MONOMER.
- H2O + D-glyceraldehyde + NAD(+) <=> 2 H(+) + NADH(2-) + D-glycerate in the intracellular. D-Glyceraldehyde:NAD+ oxidoreductase (EC 1.2.1.3), encoded by Psyr_0629 or Psyr_3402 or Psyr_3514 or Psyr_3524 or MetaCyc_GJ94_228_MONOMER or MetaCyc_GJ94_632_MONOMER or MetaCyc_GJ94_3576_MONOMER.
- H(+) + ADP + glycerone phosphate <=> ATP + glycerone in the intracellular. ATP:glycerone phosphotransferase (EC 2.7.1.29), encoded by Psyr_2565 or Psyr_2566 or MetaCyc_GJ94_2608_MONOMER.
- H(+) + D-glyceraldehyde + NADPH <=> NADP(+) + alditol in the intracellular. Glycerol:NADP+ oxidoreductase (EC 1.1.1.1, 1.1.1.2, 1.1.1.21, 1.1.1.72), encoded by Psyr_1992.
- H(+) + sn-glycerol 3-phosphate(2-) + ADP <=> ATP + alditol in the intracellular. ATP:glycerol 3-phosphotransferase (EC 2.7.1.30), encoded by Psyr_3905 or MetaCyc_GJ94_3965_MONOMER.
- H2O + sn-glycerol 3-phosphate(2-) <=> alditol + phosphate in the intracellular. sn-glycerol-3-phosphate phosphohydrolase (EC 3.1.3.21), encoded by Psyr_3905.
- a 1,2-diacylglycerol-3-phosphate + CoA <=> 1-acyl-sn-glycerol 3-phosphate + acyl-CoA in the intracellular. acyl-CoA:1-acyl-sn-glycerol-3-phosphate 2-O-acyltransferase (EC 2.3.1.51), encoded by Psyr_0009 or Psyr_4049.
- CoA + 1-acyl-sn-glycerol 3-phosphate <=> acyl-CoA + sn-glycerol 3-phosphate(2-) in the intracellular. acyl-CoA:sn-glycerol-3-phosphate 1-O-acyltransferase (EC 2.3.1.15), encoded by Psyr_1328 or Psyr_1645 or Psyr_4637 or MetaCyc_GJ94_1672_MONOMER or MetaCyc_GJ94_1348_MONOMER.
- H(+) + a 1,2-diacylglycerol-3-phosphate + ADP <=> ATP + 1,2-diacyl-sn-glycerol in the intracellular. ATP:1,2-diacylglycerol 3-phosphotransferase (EC 2.7.1.107), encoded by Psyr_1385 or MetaCyc_GJ94_1405_MONOMER.
- 1,2-diacyl-sn-glycerol + phosphate <=> a 1,2-diacylglycerol-3-phosphate + H2O in the intracellular. 1,2-diacyl-sn-glycerol 3-phosphate phosphohydrolase (EC 3.1.3.4, 3.1.3.81), encoded by Psyr_1385.